A KEGG organism pathway
Organism: Campylobacter jejuni subsp. jejuni 00-2544 (Prokaryotes > Bacteria > Campylobacterota > Campylobacter) (part 3 of 5)
Genes are placed on KEGG's reference pathway by orthology. The organism may not use every step.

## Reaction sequence 42 (genes listed for only part of it)
Step 1: Acetyl-CoA <=> Pyruvate. 2 Reduced ferredoxin + Acetyl-CoA + CO2 + 2 H+ <=> 2 Oxidized ferredoxin + Pyruvate + CoA (R01196, EC 1.2.7.1, 1.2.7.11). Catalysed by 2-oxoglutarate/2-oxoacid ferredoxin oxidoreductase subunit alpha: N755_00569; 2-oxoglutarate/2-oxoacid ferredoxin oxidoreductase subunit beta: N755_00570; pyruvate-ferredoxin/flavodoxin oxidoreductase: N755_01509. Alternatively: Pyruvate + CoA + Oxidized flavodoxin <=> Acetyl-CoA + CO2 + Reduced flavodoxin (R10866, EC 1.2.8.1). Catalysed by pyruvate-ferredoxin/flavodoxin oxidoreductase: N755_01509.
Step 2: Pyruvate <=> Phosphoenolpyruvate. Reaction R00199 or R00206. No gene is listed for this step.
Step 3: Phosphoenolpyruvate <=> Oxaloacetate. Reaction R00345. No gene is listed for this step.
Alternative to steps 2-3: Pyruvate <=> Oxaloacetate. ATP + Pyruvate + HCO3- <=> ADP + Orthophosphate + Oxaloacetate (R00344, EC 6.4.1.1). Catalysed by pyruvate carboxylase subunit A: N755_01043; pyruvate carboxylase subunit B: N755_00940.
Step 4: Oxaloacetate <=> (S)-Malate. Reaction R00342 (N755_00565), as in step 10 of reaction sequence 41.
Step 5: (S)-Malate <=> Fumarate. Reaction R01082 (fumC), as in step 9 of reaction sequence 41.
Step 6: Fumarate <=> Succinate. Reaction R02164 (N755_01955, N755_00468, N755_00469, frdB, N755_00440), as in step 8 of reaction sequence 41.
Step 7: Succinate <=> Succinyl-CoA. Reaction R00405 (N755_00567, sucC), as in step 7 of reaction sequence 41.
Step 8: Succinyl-CoA <=> 2-Oxoglutarate. Reaction R01197 (N755_00569, N755_00570, oorD, oorC), as in the alternative to steps 4-5 of reaction sequence 41.
Step 9: 2-Oxoglutarate <=> Isocitrate. Reaction R00267 (N755_00564), as in step 3 of reaction sequence 11.
Step 10: Isocitrate <=> cis-Aconitate. Reaction R01900 (N755_00852), as in step 2 of reaction sequence 11.
Step 11: cis-Aconitate <=> Citrate. Reaction R01325 (N755_00852), as in step 2 of reaction sequence 11.
Step 12: Citrate <=> (3S)-Citryl-CoA. Reaction R01322. No gene is listed for this step.
Step 13: (3S)-Citryl-CoA <=> Oxaloacetate + Acetyl-CoA. Reaction R00354. No gene is listed for this step.

## Reaction sequence 43 (genes listed for only part of it)
Step 1: 5-Phospho-alpha-D-ribose 1-diphosphate + L-Glutamine <=> 5-Phosphoribosylamine. 5-Phosphoribosylamine + Diphosphate + L-Glutamate <=> L-Glutamine + 5-Phospho-alpha-D-ribose 1-diphosphate + H2O (R01072, EC 2.4.2.14). Catalysed by amidophosphoribosyltransferase: N755_00239.
Step 2: 5-Phosphoribosylamine <=> 5'-Phosphoribosylglycinamide. ATP + 5-Phosphoribosylamine + Glycine <=> ADP + Orthophosphate + 5'-Phosphoribosylglycinamide (R04144, EC 6.3.4.13). Catalysed by phosphoribosylamine---glycine ligase: N755_01250.
Step 3: 5'-Phosphoribosylglycinamide <=> 5'-Phosphoribosyl-N-formylglycinamide. 10-Formyltetrahydrofolate + 5'-Phosphoribosylglycinamide <=> Tetrahydrofolate + 5'-Phosphoribosyl-N-formylglycinamide (R04325, EC 2.1.2.2). Catalysed by phosphoribosylglycinamide formyltransferase 1: N755_00230.
Step 4: 5'-Phosphoribosyl-N-formylglycinamide <=> 2-(Formamido)-N1-(5'-phosphoribosyl)acetamidine. ATP + 5'-Phosphoribosyl-N-formylglycinamide + L-Glutamine + H2O <=> ADP + Orthophosphate + 2-(Formamido)-N1-(5'-phosphoribosyl)acetamidine + L-Glutamate (R04463, EC 6.3.5.3). Catalysed by phosphoribosylformylglycinamidine synthase subunit PurS: N755_00547; phosphoribosylformylglycinamidine synthase subunit PurQ / glutaminase: N755_00548; phosphoribosylformylglycinamidine synthase subunit PurL: N755_00965.
Step 5: 2-(Formamido)-N1-(5'-phosphoribosyl)acetamidine <=> Aminoimidazole ribotide. ATP + 2-(Formamido)-N1-(5'-phosphoribosyl)acetamidine <=> ADP + Orthophosphate + Aminoimidazole ribotide (R04208, EC 6.3.3.1). Catalysed by phosphoribosylformylglycinamidine cyclo-ligase: N755_01557.
Step 6: Aminoimidazole ribotide <=> 5-Carboxyamino-1-(5-phospho-D-ribosyl)imidazole. Reaction R07404. No gene is listed for this step.
Step 7: 5-Carboxyamino-1-(5-phospho-D-ribosyl)imidazole <=> 1-(5-Phospho-D-ribosyl)-5-amino-4-imidazolecarboxylate (R07405, EC 5.4.99.18). Catalysed by 5-(carboxyamino)imidazole ribonucleotide mutase: N755_00729.
Step 8: 1-(5-Phospho-D-ribosyl)-5-amino-4-imidazolecarboxylate <=> 1-(5'-Phosphoribosyl)-5-amino-4-(N-succinocarboxamide)-imidazole. ATP + 1-(5-Phospho-D-ribosyl)-5-amino-4-imidazolecarboxylate + L-Aspartate <=> ADP + Orthophosphate + 1-(5'-Phosphoribosyl)-5-amino-4-(N-succinocarboxamide)-imidazole (R04591, EC 6.3.2.6). Catalysed by phosphoribosylaminoimidazole-succinocarboxamide synthase: N755_00546.
Step 9: 1-(5'-Phosphoribosyl)-5-amino-4-(N-succinocarboxamide)-imidazole <=> 1-(5'-Phosphoribosyl)-5-amino-4-imidazolecarboxamide. 1-(5'-Phosphoribosyl)-5-amino-4-(N-succinocarboxamide)-imidazole <=> Fumarate + 1-(5'-Phosphoribosyl)-5-amino-4-imidazolecarboxamide (R04559, EC 4.3.2.2). Catalysed by adenylosuccinate lyase: N755_00022.
Step 10: 1-(5'-Phosphoribosyl)-5-amino-4-imidazolecarboxamide <=> 1-(5'-Phosphoribosyl)-5-formamido-4-imidazolecarboxamide. 10-Formyltetrahydrofolate + 1-(5'-Phosphoribosyl)-5-amino-4-imidazolecarboxamide <=> Tetrahydrofolate + 1-(5'-Phosphoribosyl)-5-formamido-4-imidazolecarboxamide (R04560, EC 2.1.2.3). Catalysed by phosphoribosylaminoimidazolecarboxamide formyltransferase / IMP cyclohydrolase: N755_00963.
Step 11: 1-(5'-Phosphoribosyl)-5-formamido-4-imidazolecarboxamide <=> IMP. IMP + H2O <=> 1-(5'-Phosphoribosyl)-5-formamido-4-imidazolecarboxamide (R01127, EC 3.5.4.10). Catalysed by phosphoribosylaminoimidazolecarboxamide formyltransferase / IMP cyclohydrolase: N755_00963.

## Reaction sequence 44 (genes listed for only part of it)
Step 1: GTP <=> Formamidopyrimidine nucleoside triphosphate. Reaction R00428 (N755_00237, N755_00732), as in step 1 of reaction sequence 9.
Step 2: Formamidopyrimidine nucleoside triphosphate <=> 2,5-Diaminopyrimidine nucleoside triphosphate. Reaction R05046 (N755_00237, N755_00732), as in step 2 of reaction sequence 9.
Step 3: 2,5-Diaminopyrimidine nucleoside triphosphate <=> 2,5-Diamino-6-(5'-triphosphoryl-3',4'-trihydroxy-2'-oxopentyl)-amino-4-oxopyrimidine. Reaction R05048 (N755_00237, N755_00732), as in step 3 of reaction sequence 9.
Step 4: 2,5-Diamino-6-(5'-triphosphoryl-3',4'-trihydroxy-2'-oxopentyl)-amino-4-oxopyrimidine <=> 7,8-Dihydroneopterin 3'-triphosphate. Reaction R04639 (N755_00237, N755_00732), as in step 4 of reaction sequence 9.
Step 5: 7,8-Dihydroneopterin 3'-triphosphate <=> Dihydroneopterin phosphate. Reaction R04638. No gene is listed for this step.
Step 6: Dihydroneopterin phosphate <=> 7,8-Dihydroneopterin. Reaction R04621. No gene is listed for this step.
Step 7: 7,8-Dihydroneopterin <=> 6-(Hydroxymethyl)-7,8-dihydropterin. 7,8-Dihydroneopterin <=> Glycolaldehyde + 6-(Hydroxymethyl)-7,8-dihydropterin (R03504, EC 4.1.2.25). Catalysed by 7,8-dihydroneopterin aldolase/epimerase/oxygenase: N755_00390.
Step 8: 6-(Hydroxymethyl)-7,8-dihydropterin <=> 6-Hydroxymethyl-7,8-dihydropterin diphosphate. ATP + 6-(Hydroxymethyl)-7,8-dihydropterin <=> AMP + 6-Hydroxymethyl-7,8-dihydropterin diphosphate (R03503, EC 2.7.6.3). Catalysed by 2-amino-4-hydroxy-6-hydroxymethyldihydropteridine diphosphokinase: N755_00061.
Step 9: From the product of step 7: 6-(Hydroxymethyl)-7,8-dihydropterin <=> Dihydropteroate. 6-(Hydroxymethyl)-7,8-dihydropterin + 4-Aminobenzoate <=> Dihydropteroate + H2O (R03066, EC 2.5.1.15). Catalysed by dihydropteroate synthase: N755_00618.
Step 10: From the product of step 8: 6-Hydroxymethyl-7,8-dihydropterin diphosphate <=> Dihydropteroate. 6-Hydroxymethyl-7,8-dihydropterin diphosphate + 4-Aminobenzoate <=> Diphosphate + Dihydropteroate (R03067, EC 2.5.1.15). Catalysed by dihydropteroate synthase: N755_00618.
Step 11: Dihydropteroate <=> Dihydrofolate. ATP + Dihydropteroate + L-Glutamate <=> ADP + Orthophosphate + Dihydrofolate (R02237, EC 6.3.2.12, 6.3.2.17). Catalysed by dihydrofolate synthase / folylpolyglutamate synthase: N755_01092.
Step 12: Dihydrofolate <=> Tetrahydrofolate. Reaction R00936 or R00939. No gene is listed for this step.

## Reaction sequence 45 (genes listed for only part of it)
Step 1: UDP-N-acetyl-alpha-D-glucosamine <=> UDP-3-O-(3-hydroxytetradecanoyl)-N-acetylglucosamine. (3R)-3-Hydroxytetradecanoyl-[acyl-carrier protein] + UDP-N-acetyl-alpha-D-glucosamine <=> Acyl-carrier protein + UDP-3-O-(3-hydroxytetradecanoyl)-N-acetylglucosamine (R04567, EC 2.3.1.129). Catalysed by UDP-N-acetylglucosamine acyltransferase: N755_00309.
Step 2: UDP-3-O-(3-hydroxytetradecanoyl)-N-acetylglucosamine <=> UDP-3-O-(3-hydroxytetradecanoyl)-D-glucosamine. UDP-3-O-(3-hydroxytetradecanoyl)-N-acetylglucosamine + H2O <=> UDP-3-O-(3-hydroxytetradecanoyl)-D-glucosamine + Acetate (R04587, EC 3.5.1.108). Catalysed by UDP-3-O-[3-hydroxymyristoyl] N-acetylglucosamine deacetylase: N755_00124.
Step 3: UDP-3-O-(3-hydroxytetradecanoyl)-D-glucosamine <=> UDP-2,3-bis(3-hydroxytetradecanoyl)glucosamine. UDP-3-O-(3-hydroxytetradecanoyl)-D-glucosamine + (3R)-3-Hydroxytetradecanoyl-[acyl-carrier protein] <=> UDP-2,3-bis(3-hydroxytetradecanoyl)glucosamine + Acyl-carrier protein (R04550, EC 2.3.1.191). Catalysed by UDP-3-O-[3-hydroxymyristoyl] glucosamine N-acyltransferase: N755_00609.
Step 4: UDP-2,3-bis(3-hydroxytetradecanoyl)glucosamine <=> Lipid X. UDP-2,3-bis(3-hydroxytetradecanoyl)glucosamine + H2O <=> UMP + Lipid X (R04549, EC 3.6.1.54). Catalysed by UDP-2,3-diacylglucosamine hydrolase: N755_00320.
Step 5: UDP-2,3-bis(3-hydroxytetradecanoyl)glucosamine + Lipid X <=> Lipid A disaccharide. UDP-2,3-bis(3-hydroxytetradecanoyl)glucosamine + Lipid X <=> UDP + Lipid A disaccharide (R04606, EC 2.4.1.182). Catalysed by lipid-A-disaccharide synthase: N755_00322.
Step 6: Lipid A disaccharide <=> 2,3,2'3'-Tetrakis(3-hydroxytetradecanoyl)-D-glucosaminyl-1,6-beta-D-glucosamine 1,4'-bisphosphate. ATP + Lipid A disaccharide <=> ADP + 2,3,2'3'-Tetrakis(3-hydroxytetradecanoyl)-D-glucosaminyl-1,6-beta-D-glucosamine 1,4'-bisphosphate (R04657, EC 2.7.1.130). Catalysed by tetraacyldisaccharide 4'-kinase: N755_00831.
Step 7: 2,3,2'3'-Tetrakis(3-hydroxytetradecanoyl)-D-glucosaminyl-1,6-beta-D-glucosamine 1,4'-bisphosphate <=> 3-Deoxy-D-manno-octulosonyl-lipid IV(A). 2,3,2'3'-Tetrakis(3-hydroxytetradecanoyl)-D-glucosaminyl-1,6-beta-D-glucosamine 1,4'-bisphosphate + CMP-3-deoxy-D-manno-octulosonate <=> 3-Deoxy-D-manno-octulosonyl-lipid IV(A) + CMP (R04658, EC 2.4.99.12). Catalysed by 3-deoxy-D-manno-octulosonic-acid transferase: N755_00734.
Step 8: 3-Deoxy-D-manno-octulosonyl-lipid IV(A) <=> KDO2-lipid IVA. 3-Deoxy-D-manno-octulosonyl-lipid IV(A) + CMP-3-deoxy-D-manno-octulosonate <=> KDO2-lipid IVA + CMP (R05074, EC 2.4.99.13). Catalysed by 3-deoxy-D-manno-octulosonic-acid transferase: N755_00734.
Step 9: KDO2-lipid IVA <=> Lauroyl-KDO2-lipid IV(A). Dodecanoyl-[acyl-carrier protein] + KDO2-lipid IVA <=> Lauroyl-KDO2-lipid IV(A) + Acyl-carrier protein (R05146, EC 2.3.1.241). Catalysed by Kdo2-lipid IVA lauroyltransferase/acyltransferase: N755_01138.
Step 10: Lauroyl-KDO2-lipid IV(A) <=> KDO2-lipid A. Reaction R05075. No gene is listed for this step.

## Reaction sequence 46 (genes listed for only part of it)
Step 1: GTP <=> 2,5-Diamino-6-(5-phospho-D-ribosylamino)pyrimidin-4(3H)-one. GTP + 4 H2O <=> Formate + 2,5-Diamino-6-(5-phospho-D-ribosylamino)pyrimidin-4(3H)-one + 2 Orthophosphate (R00425, EC 3.5.4.25). Catalysed by GTP cyclohydrolase II: N755_01001; 3,4-dihydroxy 2-butanone 4-phosphate synthase / GTP cyclohydrolase II: N755_00605.
Step 2: 2,5-Diamino-6-(5-phospho-D-ribosylamino)pyrimidin-4(3H)-one <=> 5-Amino-6-(5'-phosphoribosylamino)uracil. 2,5-Diamino-6-(5-phospho-D-ribosylamino)pyrimidin-4(3H)-one + H2O <=> 5-Amino-6-(5'-phosphoribosylamino)uracil + Ammonia (R03459, EC 3.5.4.26). Catalysed by diaminohydroxyphosphoribosylaminopyrimidine deaminase / 5-amino-6-(5-phosphoribosylamino)uracil reductase: N755_01649.
Step 3: 5-Amino-6-(5'-phosphoribosylamino)uracil <=> 5-Amino-6-(5'-phospho-D-ribitylamino)uracil. 5-Amino-6-(5'-phospho-D-ribitylamino)uracil + NADP+ <=> 5-Amino-6-(5'-phosphoribosylamino)uracil + NADPH + H+ (R03458, EC 1.1.1.193). Catalysed by diaminohydroxyphosphoribosylaminopyrimidine deaminase / 5-amino-6-(5-phosphoribosylamino)uracil reductase: N755_01649.
Step 4: 5-Amino-6-(5'-phospho-D-ribitylamino)uracil <=> 5-Amino-6-(1-D-ribitylamino)uracil. Reaction R07280. No gene is listed for this step.
Step 5: New starting compound: D-Ribulose 5-phosphate <=> L-3,4-Dihydroxybutan-2-one 4-phosphate. D-Ribulose 5-phosphate <=> L-3,4-Dihydroxybutan-2-one 4-phosphate + Formate (R07281, EC 4.1.99.12). Catalysed by 3,4-dihydroxy 2-butanone 4-phosphate synthase / GTP cyclohydrolase II: N755_00605.
Step 6: 5-Amino-6-(1-D-ribitylamino)uracil + L-3,4-Dihydroxybutan-2-one 4-phosphate <=> 6,7-Dimethyl-8-(D-ribityl)lumazine. 5-Amino-6-(1-D-ribitylamino)uracil + L-3,4-Dihydroxybutan-2-one 4-phosphate <=> 6,7-Dimethyl-8-(D-ribityl)lumazine + 2 H2O + Orthophosphate (R04457, EC 2.5.1.78). Catalysed by 6,7-dimethyl-8-ribityllumazine synthase: ribH (N755_00416).
Step 7: 6,7-Dimethyl-8-(D-ribityl)lumazine <=> Riboflavin. 2 6,7-Dimethyl-8-(D-ribityl)lumazine <=> Riboflavin + 5-Amino-6-(1-D-ribitylamino)uracil (R00066, EC 2.5.1.9). Catalysed by riboflavin synthase: N755_01217.
Step 8: Riboflavin <=> FMN. ATP + Riboflavin <=> ADP + FMN (R00549, EC 2.7.1.26). Catalysed by riboflavin kinase / FMN adenylyltransferase: N755_00622.
Step 9: FMN <=> FAD. ATP + FMN <=> Diphosphate + FAD (R00161, EC 2.7.7.2). Catalysed by riboflavin kinase / FMN adenylyltransferase: N755_00622.

## Reaction sequence 47 (genes listed for only part of it)
Step 1: alpha-D-Glucose <=> alpha-D-Glucose 6-phosphate. Reaction R01786 or R02189 or R09085. No gene is listed for this step.
Step 2: alpha-D-Glucose 6-phosphate <=> D-Fructose 6-phosphate (R13199, EC 5.3.1.9). Catalysed by glucose-6-phosphate isomerase: N755_01563.
Step 3: D-Fructose 6-phosphate <=> D-Fructose 1,6-bisphosphate. Reaction R00756 or R05805. No gene is listed for this step.
Step 4: D-Fructose 1,6-bisphosphate <=> Glycerone phosphate + D-Glyceraldehyde 3-phosphate. Reaction R01068 (N755_00630), as in step 7 of reaction sequence 8.
Step 5: Glycerone phosphate <=> D-Glyceraldehyde 3-phosphate. Reaction R01015 (N755_01435), as in step 6 of reaction sequence 8.
Step 6: D-Glyceraldehyde 3-phosphate <=> 3-Phospho-D-glyceroyl phosphate. Reaction R01061 (N755_01437), as in step 5 of reaction sequence 8.
Step 7: 3-Phospho-D-glyceroyl phosphate <=> 3-Phospho-D-glycerate. Reaction R01512 (pgk), as in step 4 of reaction sequence 8.
Step 8: 3-Phospho-D-glycerate <=> 2-Phospho-D-glycerate. Reaction R01518 (N755_00464), as in step 3 of reaction sequence 8.
Step 9: 2-Phospho-D-glycerate <=> Phosphoenolpyruvate. Reaction R00658 (eno), as in step 2 of reaction sequence 8.
Step 10: Phosphoenolpyruvate <=> Pyruvate. ATP + Pyruvate <=> ADP + Phosphoenolpyruvate (R00200, EC 2.7.1.40). Catalysed by pyruvate kinase: N755_00425.

## Reaction sequence 48 (genes listed for only part of it)
Step 1: L-Aspartate <=> 4-Phospho-L-aspartate. Reaction R00480 (N755_00615), as in step 1 of reaction sequence 4.
Step 2: 4-Phospho-L-aspartate <=> L-Aspartate 4-semialdehyde. Reaction R02291 (N755_01029), as in step 2 of reaction sequence 4.
Step 3: L-Aspartate 4-semialdehyde <=> L-Homoserine. Reaction R01773 (N755_00194), as in step 3 of reaction sequence 14. Alternatively: Reaction R01775 (N755_00194), as in step 3 of reaction sequence 14.
Step 4: L-Homoserine <=> O-Succinyl-L-homoserine. Succinyl-CoA + L-Homoserine <=> CoA + O-Succinyl-L-homoserine (R01777, EC 2.3.1.46). Catalysed by homoserine O-succinyltransferase/O-acetyltransferase: N755_01757.
Step 5: O-Succinyl-L-homoserine <=> L-Cystathionine. Reaction R03260. No gene is listed for this step.
Step 6: From the product of step 3: L-Homoserine <=> O-Phospho-L-homoserine. Reaction R01771 (N755_00126), as in step 4 of reaction sequence 14.
Step 7: O-Phospho-L-homoserine <=> L-Cystathionine. Reaction R13363. No gene is listed for this step.
Step 8: L-Cystathionine <=> L-Homocysteine. L-Cystathionine + H2O <=> L-Homocysteine + Ammonia + Pyruvate (R01286, EC 4.4.1.13). Catalysed by cysteine-S-conjugate beta-lyase: N755_01426.
Step 9: L-Homocysteine <=> L-Methionine. 5-Methyltetrahydropteroyltri-L-glutamate + L-Homocysteine <=> Tetrahydropteroyltri-L-glutamate + L-Methionine (R04405, EC 2.1.1.14). Catalysed by 5-methyltetrahydropteroyltriglutamate--homocysteine methyltransferase: N755_01202.

## Reaction sequence 49 (genes listed for only part of it)
Step 1: D-Glyceraldehyde 3-phosphate + Pyruvate <=> 1-Deoxy-D-xylulose 5-phosphate. Pyruvate + D-Glyceraldehyde 3-phosphate <=> 1-Deoxy-D-xylulose 5-phosphate + CO2 (R05636, EC 2.2.1.7). Catalysed by 1-deoxy-D-xylulose-5-phosphate synthase: N755_01935.
Step 2: 1-Deoxy-D-xylulose 5-phosphate <=> 2-C-Methyl-D-erythritol 4-phosphate. 2-C-Methyl-D-erythritol 4-phosphate + NADP+ <=> 1-Deoxy-D-xylulose 5-phosphate + NADPH + H+ (R05688, EC 1.1.1.267). Catalysed by 1-deoxy-D-xylulose-5-phosphate reductoisomerase: N755_01379.
Step 3: 2-C-Methyl-D-erythritol 4-phosphate <=> 4-(Cytidine 5'-diphospho)-2-C-methyl-D-erythritol. 2-C-Methyl-D-erythritol 4-phosphate + CTP <=> 4-(Cytidine 5'-diphospho)-2-C-methyl-D-erythritol + Diphosphate (R05633, EC 2.7.7.60). Catalysed by 2-C-methyl-D-erythritol 4-phosphate cytidylyltransferase / 2-C-methyl-D-erythritol 2,4-cyclodiphosphate synthase: N755_01630.
Step 4: 4-(Cytidine 5'-diphospho)-2-C-methyl-D-erythritol <=> 2-Phospho-4-(cytidine 5'-diphospho)-2-C-methyl-D-erythritol. 4-(Cytidine 5'-diphospho)-2-C-methyl-D-erythritol + ATP <=> 2-Phospho-4-(cytidine 5'-diphospho)-2-C-methyl-D-erythritol + ADP (R05634, EC 2.7.1.148). Catalysed by 4-diphosphocytidyl-2-C-methyl-D-erythritol kinase: N755_01108.
Step 5: 2-Phospho-4-(cytidine 5'-diphospho)-2-C-methyl-D-erythritol <=> 2-C-Methyl-D-erythritol 2,4-cyclodiphosphate. 2-Phospho-4-(cytidine 5'-diphospho)-2-C-methyl-D-erythritol <=> 2-C-Methyl-D-erythritol 2,4-cyclodiphosphate + CMP (R05637, EC 4.6.1.12). Catalysed by 2-C-methyl-D-erythritol 4-phosphate cytidylyltransferase / 2-C-methyl-D-erythritol 2,4-cyclodiphosphate synthase: N755_01630.
Step 6: 2-C-Methyl-D-erythritol 2,4-cyclodiphosphate <=> 1-Hydroxy-2-methyl-2-butenyl 4-diphosphate. 2-C-Methyl-D-erythritol 2,4-cyclodiphosphate + 2 Reduced ferredoxin <=> 1-Hydroxy-2-methyl-2-butenyl 4-diphosphate + H2O + 2 Oxidized ferredoxin (R08689, EC 1.17.7.1). Catalysed by (E)-4-hydroxy-3-methylbut-2-enyl-diphosphate synthase: N755_00712. Alternatively: 1-Hydroxy-2-methyl-2-butenyl 4-diphosphate + H2O + Oxidized flavodoxin <=> 2-C-Methyl-D-erythritol 2,4-cyclodiphosphate + Reduced flavodoxin (R10859, EC 1.17.7.3). Catalysed by (E)-4-hydroxy-3-methylbut-2-enyl-diphosphate synthase: N755_00712.
Step 7: 1-Hydroxy-2-methyl-2-butenyl 4-diphosphate <=> Isopentenyl diphosphate. 1-Hydroxy-2-methyl-2-butenyl 4-diphosphate + 2 Reduced ferredoxin + 2 H+ <=> Isopentenyl diphosphate + 2 Oxidized ferredoxin + H2O (R05884, EC 1.17.7.4). Catalysed by 4-hydroxy-3-methylbut-2-en-1-yl diphosphate reductase: N755_00903.
Step 8: Isopentenyl diphosphate <=> Dimethylallyl diphosphate. Reaction R01123. No gene is listed for this step.

## Reaction sequence 50 (genes listed for only part of it)
Step 1: Sulfur-carrier protein <=> Adenylyl-[sulfur-carrier protein]. Sulfur-carrier protein + ATP <=> Adenylyl-[sulfur-carrier protein] + Diphosphate (R07459, EC 2.7.7.73). Catalysed by sulfur carrier protein ThiS adenylyltransferase: N755_01052.
Step 2: Adenylyl-[sulfur-carrier protein] <=> Thiocarboxy-[sulfur-carrier protein]. Reaction R07461. No gene is listed for this step.
Step 3: New starting compound: L-Tyrosine <=> Iminoglycine. L-Tyrosine + S-Adenosyl-L-methionine + Reduced acceptor <=> Iminoglycine + 4-Cresol + 5'-Deoxyadenosine + L-Methionine + Acceptor (R10246, EC 4.1.99.19). Catalysed by 2-iminoacetate synthase: N755_01050.
Step 4: 1-Deoxy-D-xylulose 5-phosphate + Iminoglycine + Thiocarboxy-[sulfur-carrier protein] <=> 2-[(2R,5Z)-2-Carboxy-4-methylthiazol-5(2H)-ylidene]ethyl phosphate. 1-Deoxy-D-xylulose 5-phosphate + Iminoglycine + Thiocarboxy-[sulfur-carrier protein] <=> 2-[(2R,5Z)-2-Carboxy-4-methylthiazol-5(2H)-ylidene]ethyl phosphate + Sulfur-carrier protein + 2 H2O (R10247, EC 2.8.1.10). Catalysed by thiazole synthase: N755_01051.
Step 5: 2-[(2R,5Z)-2-Carboxy-4-methylthiazol-5(2H)-ylidene]ethyl phosphate <=> 2-(2-Carboxy-4-methylthiazol-5-yl)ethyl phosphate. Reaction R09977. No gene is listed for this step.
Step 6: New starting compound: Aminoimidazole ribotide <=> 4-Amino-2-methyl-5-(phosphooxymethyl)pyrimidine. Aminoimidazole ribotide + S-Adenosyl-L-methionine <=> 4-Amino-2-methyl-5-(phosphooxymethyl)pyrimidine + 5'-Deoxyadenosine + L-Methionine + Formate + CO (R03472, EC 4.1.99.17). Catalysed by phosphomethylpyrimidine synthase: N755_00484.
Step 7: 4-Amino-2-methyl-5-(phosphooxymethyl)pyrimidine <=> 4-Amino-5-hydroxymethyl-2-methylpyrimidine diphosphate. ATP + 4-Amino-2-methyl-5-(phosphooxymethyl)pyrimidine <=> ADP + 4-Amino-5-hydroxymethyl-2-methylpyrimidine diphosphate (R04509, EC 2.7.4.7). Catalysed by hydroxymethylpyrimidine/phosphomethylpyrimidine kinase: N755_01087.
Step 8: 4-Amino-5-hydroxymethyl-2-methylpyrimidine diphosphate + 2-(2-Carboxy-4-methylthiazol-5-yl)ethyl phosphate <=> Thiamin monophosphate. 4-Amino-5-hydroxymethyl-2-methylpyrimidine diphosphate + 2-(2-Carboxy-4-methylthiazol-5-yl)ethyl phosphate <=> Thiamin monophosphate + Diphosphate + CO2 (R10712, EC 2.5.1.3). Catalysed by thiamine-phosphate pyrophosphorylase: N755_01049, N755_01086.
Step 9: Thiamin monophosphate <=> Thiamin diphosphate. ATP + Thiamin monophosphate <=> ADP + Thiamin diphosphate (R00617, EC 2.7.4.16). Catalysed by thiamine-monophosphate kinase: N755_01492.

## Reaction sequence 51
Step 1: L-Glutamine <=> Carbamoyl phosphate. 2 ATP + L-Glutamine + HCO3- + H2O <=> 2 ADP + Orthophosphate + L-Glutamate + Carbamoyl phosphate (R00575, EC 6.3.5.5). Catalysed by carbamoyl-phosphate synthase large subunit: carB (N755_00313); carbamoyl-phosphate synthase small subunit: N755_01526.
Step 2: Carbamoyl phosphate <=> N-Carbamoyl-L-aspartate. Carbamoyl phosphate + L-Aspartate <=> Orthophosphate + N-Carbamoyl-L-aspartate (R01397, EC 2.1.3.2). Catalysed by aspartate carbamoyltransferase catalytic subunit: N755_01102.
Step 3: N-Carbamoyl-L-aspartate <=> (S)-Dihydroorotate. (S)-Dihydroorotate + H2O <=> N-Carbamoyl-L-aspartate (R01993, EC 3.5.2.3). Catalysed by dihydroorotase: N755_00295, N755_01196.
Step 4: (S)-Dihydroorotate <=> Orotate. (S)-Dihydroorotate + Quinone <=> Orotate + Hydroquinone (R01868, EC 1.3.5.2). Catalysed by dihydroorotate dehydrogenase: N755_00824.
Step 5: Orotate + 5-Phospho-alpha-D-ribose 1-diphosphate <=> Orotidine 5'-phosphate. Orotidine 5'-phosphate + Diphosphate <=> Orotate + 5-Phospho-alpha-D-ribose 1-diphosphate (R01870, EC 2.4.2.10). Catalysed by orotate phosphoribosyltransferase: N755_00270.
Step 6: Orotidine 5'-phosphate <=> UMP. Orotidine 5'-phosphate <=> UMP + CO2 (R00965, EC 4.1.1.23). Catalysed by orotidine-5'-phosphate decarboxylase: N755_00414.

## Reaction sequence 52 (genes listed for only part of it)
Step 1: L-Glutamate <=> N-Acetyl-L-glutamate. Acetyl-CoA + L-Glutamate <=> CoA + N-Acetyl-L-glutamate (R00259, EC 2.3.1.1). Catalysed by N-acetylglutamate synthase: N755_00262.
Step 2: N-Acetyl-L-glutamate <=> N-Acetyl-L-glutamate 5-phosphate. ATP + N-Acetyl-L-glutamate <=> ADP + N-Acetyl-L-glutamate 5-phosphate (R02649, EC 2.7.2.8). Catalysed by acetylglutamate kinase: N755_00263.
Step 3: N-Acetyl-L-glutamate 5-phosphate <=> N-Acetyl-L-glutamate 5-semialdehyde. N-Acetyl-L-glutamate 5-semialdehyde + Orthophosphate + NADP+ <=> N-Acetyl-L-glutamate 5-phosphate + NADPH + H+ (R03443, EC 1.2.1.38). Catalysed by N-acetyl-gamma-glutamyl-phosphate reductase: argC (N755_00261).
Step 4: N-Acetyl-L-glutamate 5-semialdehyde <=> N-Acetylornithine. N-Acetylornithine + 2-Oxoglutarate <=> N-Acetyl-L-glutamate 5-semialdehyde + L-Glutamate (R02283, EC 2.6.1.11). Catalysed by acetylornithine/N-succinyldiaminopimelate aminotransferase: N755_00264.
Step 5: N-Acetylornithine + Carbamoyl phosphate <=> N-Acetyl-L-citrulline. Reaction R07245. No gene is listed for this step.
Step 6: N-Acetyl-L-citrulline <=> L-Citrulline. Reaction R09107. No gene is listed for this step.
Step 7: L-Citrulline + L-Aspartate <=> N-(L-Arginino)succinate. Reaction R01954 (N755_00695), as in step 2 of reaction sequence 33.
Step 8: N-(L-Arginino)succinate <=> L-Arginine + Fumarate. Reaction R01086 (N755_00938), as in step 3 of reaction sequence 33.

## Reaction sequence 53 (genes listed for only part of it)
Step 1: UDP <=> dUDP. Reaction R02018 (N755_00023, N755_00268), as in step 7 of reaction sequence 7.
Step 2: dUDP <=> dUTP. Reaction R02331 (N755_00367), as in step 8 of reaction sequence 7.
Step 3: dUTP <=> dUMP. Reaction R02100. No gene is listed for this step.
Step 4: dUMP <=> dTMP. 5,10-Methylenetetrahydrofolate + dUMP + NADPH + H+ <=> Tetrahydrofolate + dTMP + NADP+ (R06613, EC 2.1.1.148). Catalysed by thymidylate synthase (FAD): N755_00025.
Step 5: dTMP <=> dTDP. ATP + dTMP <=> ADP + dTDP (R02094, EC 2.7.4.9). Catalysed by dTMP kinase: N755_00786.
Step 6: dTDP <=> dTTP. ATP + dTDP <=> ADP + dTTP (R02093, EC 2.7.4.6). Catalysed by nucleoside-diphosphate kinase: N755_00367.

## Reaction sequence 54 (genes listed for only part of it)
Step 1: L-Valine <=> 3-Methyl-2-oxobutanoic acid. Reaction R01214 (N755_00304), as in step 5 of reaction sequence 2.
Step 2: 3-Methyl-2-oxobutanoic acid <=> 2-Dehydropantoate. 5,10-Methylenetetrahydrofolate + 3-Methyl-2-oxobutanoic acid + H2O <=> Tetrahydrofolate + 2-Dehydropantoate (R01226, EC 2.1.2.11). Catalysed by 3-methyl-2-oxobutanoate hydroxymethyltransferase: N755_00332.
Step 3: 2-Dehydropantoate <=> (R)-Pantoate. Reaction R02472. No gene is listed for this step.
Step 4: New starting compound: L-Aspartate <=> beta-Alanine. L-Aspartate <=> beta-Alanine + CO2 (R00489, EC 4.1.1.11). Catalysed by aspartate 1-decarboxylase: N755_00330.
Step 5: (R)-Pantoate + beta-Alanine <=> Pantothenate. ATP + (R)-Pantoate + beta-Alanine <=> AMP + Diphosphate + Pantothenate (R02473, EC 6.3.2.1). Catalysed by pantoate--beta-alanine ligase: N755_00331.

## Reaction sequence 55 (genes listed for only part of it)
Step 1: D-Erythrose 4-phosphate <=> 4-Phospho-D-erythronate. Reaction R01825. No gene is listed for this step.
Step 2: 4-Phospho-D-erythronate <=> 2-Oxo-3-hydroxy-4-phosphobutanoate. Reaction R04210. No gene is listed for this step.
Step 3: 2-Oxo-3-hydroxy-4-phosphobutanoate <=> O-Phospho-4-hydroxy-L-threonine. O-Phospho-4-hydroxy-L-threonine + 2-Oxoglutarate <=> 2-Oxo-3-hydroxy-4-phosphobutanoate + L-Glutamate (R05085, EC 2.6.1.52). Catalysed by phosphoserine aminotransferase: N755_00361.
Step 4: O-Phospho-4-hydroxy-L-threonine <=> 2-Amino-3-oxo-4-phosphonooxybutyrate. O-Phospho-4-hydroxy-L-threonine + NAD+ <=> 2-Amino-3-oxo-4-phosphonooxybutyrate + NADH + H+ (R05681, EC 1.1.1.262). Catalysed by 4-hydroxythreonine-4-phosphate dehydrogenase: N755_01239.
Step 5: 2-Amino-3-oxo-4-phosphonooxybutyrate <=> 3-Amino-2-oxopropyl phosphate. 2-Amino-3-oxo-4-phosphonooxybutyrate <=> 3-Amino-2-oxopropyl phosphate + CO2 (R07406, EC 1.1.1.262). Catalysed by 4-hydroxythreonine-4-phosphate dehydrogenase: N755_01239.
Step 6: 3-Amino-2-oxopropyl phosphate <=> Pyridoxine phosphate. 3-Amino-2-oxopropyl phosphate + 1-Deoxy-D-xylulose 5-phosphate <=> Pyridoxine phosphate + Orthophosphate + 2 H2O (R05838, EC 2.6.99.2). Catalysed by pyridoxine 5-phosphate synthase: N755_01238.
Step 7: Pyridoxine phosphate <=> Pyridoxal phosphate. Reaction R00278. No gene is listed for this step.

## Reaction sequence 56 (genes listed for only part of it)
Step 1: AMP <=> IMP. Reaction R00181. No gene is listed for this step.
Step 2: IMP <=> Inosine. IMP + H2O <=> Inosine + Orthophosphate (R01126, EC 3.1.3.5). Catalysed by 5'/3'-nucleotidase: N755_00327.
Step 3: From the substrate of step 1: AMP <=> Adenosine. AMP + H2O <=> Adenosine + Orthophosphate (R00183, EC 3.1.3.5). Catalysed by 5'/3'-nucleotidase: N755_00327.
Step 4: Adenosine <=> Inosine. Adenosine + H2O <=> Inosine + Ammonia (R01560, EC 3.5.4.4). Catalysed by purine-nucleoside/S-methyl-5'-thioadenosine phosphorylase / adenosine deaminase: N755_01216.
Step 5: Inosine <=> Hypoxanthine. Inosine + Orthophosphate <=> Hypoxanthine + alpha-D-Ribose 1-phosphate (R01863, EC 2.4.2.1). Catalysed by purine-nucleoside/S-methyl-5'-thioadenosine phosphorylase / adenosine deaminase: N755_01216.
Step 6: Hypoxanthine <=> Xanthine. Reaction R01768 or R01769. No gene is listed for this step.
Step 7: Xanthine <=> Urate. Reaction R02103 or R02107. No gene is listed for this step.

## Reaction sequence 57
Step 1: Chorismate <=> Prephenate (R01715, EC 5.4.99.5). Catalysed by chorismate mutase / prephenate dehydratase: N755_00350.
Step 2: Prephenate <=> 3-(4-Hydroxyphenyl)pyruvate. Prephenate + NAD+ <=> 3-(4-Hydroxyphenyl)pyruvate + CO2 + NADH + H+ (R01728, EC 1.3.1.12). Catalysed by prephenate dehydrogenase: N755_00122.
Step 3: 3-(4-Hydroxyphenyl)pyruvate <=> L-Tyrosine. L-Tyrosine + 2-Oxoglutarate <=> 3-(4-Hydroxyphenyl)pyruvate + L-Glutamate (R00734, EC 2.6.1.1, 2.6.1.9). Catalysed by aspartate aminotransferase: N755_00782; histidinol-phosphate aminotransferase: N755_00351, N755_01472.

## Reaction sequence 58
Step 1: Dimethylallyl diphosphate + Isopentenyl diphosphate <=> Geranyl diphosphate. Dimethylallyl diphosphate + Isopentenyl diphosphate <=> Diphosphate + Geranyl diphosphate (R01658, EC 2.5.1.1). Catalysed by geranylgeranyl diphosphate synthase, type II: N755_01670.
Step 2: Geranyl diphosphate + Isopentenyl diphosphate <=> trans,trans-Farnesyl diphosphate. Geranyl diphosphate + Isopentenyl diphosphate <=> Diphosphate + trans,trans-Farnesyl diphosphate (R02003, EC 2.5.1.10). Catalysed by geranylgeranyl diphosphate synthase, type II: N755_01670.
Step 3: trans,trans-Farnesyl diphosphate + Isopentenyl diphosphate <=> Geranylgeranyl diphosphate. trans,trans-Farnesyl diphosphate + Isopentenyl diphosphate <=> Diphosphate + Geranylgeranyl diphosphate (R02061, EC 2.5.1.29). Catalysed by geranylgeranyl diphosphate synthase, type II: N755_01670.

The pathway described above: Metabolic pathways - Campylobacter jejuni subsp. jejuni 00-2544
KEGG pathway cjen01100
